Generated from BioCyc Pathway/Genome Database (bernardnguyen/RetSynth): PWY-7674, PWY-1269, KDO-NAGLIPASYN-PWY, LPSSYN-PWY
Organism: an organism or community that the file does not name
4 reactions and 6 genes.

- aldehydo-D-arabinose 5-phosphate <-> D-ribulose 5-phosphate in the CCO-CYTOSOL. D-Arabinose-5-phosphate ketol-isomerase (EC 5.3.1.13), encoded by (b3197) or (b2708) or (AT3G54690.1).
- aldehydo-D-arabinose 5-phosphate <-> D-arabinofuranose 5-phosphate in the CCO-CYTOSOL. RXN-16804, no gene assigned.
- D-arabinofuranose 5-phosphate + H2O + phosphoenolpyruvate -> 3-deoxy-D-manno-octulosonate 8-phosphate + phosphate in the CCO-CYTOSOL. 2-Dehydro-3-deoxy-D-octonate-8-phosphate (EC 2.5.1.55), encoded by (b1215) or (AT1G79500).
- 3-deoxy-D-manno-octulosonate 8-phosphate + H2O -> 3-deoxy-alpha-D-manno-octulosonate + phosphate in the CCO-CYTOSOL. 3-Deoxy-D-manno-octulosonate-8-phosphate 8-phosphohydrolase (EC 3.1.3.45), encoded by ECD_03063.

Genes: b1215, AT1G79500, ECD_03063, b3197, b2708, AT3G54690.1